Fatty acid elongation in an organism or community that the file does not name
Subsystem of AAA028A23_SEED_model (celawson87/reverseEcology), a genome-scale metabolic model of an organism or community that the file does not name. It holds 18 reactions and 3 genes.
The model file names no subsystems; reactions are grouped by the subsystem or pathway that their identifiers have in BiGG, VMH, KEGG or MetaCyc, so a group may be only a fragment of its pathway.

reaction | equation | compartment | EC | gene rule | PMID
(S)-3-Hydroxytetradecanoyl-CoA hydro-lyase | (S)-3-Hydroxytetradecanoyl-CoA ⇌ H2O + (2E)-Tetradecenoyl-CoA | cytosol_0 | 4.2.1.74 | kb|g.261713.CDS.792 or kb|g.261713.CDS.735 | -
Lauroyl-CoA:acetyl-CoA C-acyltransferase | Lauroyl-CoA + Acetyl-CoA ⇌ CoA + 3-Oxotetradecanoyl-CoA | cytosol_0 | 2.3.1.16 | kb|g.261713.CDS.793 | -
(S)-3-Hydroxytetradecanoyl-CoA:NAD+ oxidoreductase | NAD + (S)-3-Hydroxytetradecanoyl-CoA ⇌ H+ + NADH + 3-Oxotetradecanoyl-CoA | cytosol_0 | 1.1.1.35 | unknown gene and kb|g.261713.CDS.792 | -
(S)-Hydroxydecanoyl-CoA:NAD+ oxidoreductase | (S)-Hydroxydecanoyl-CoA + NAD ⇌ H+ + NADH + 3-Oxodecanoyl-CoA | cytosol_0 | 1.1.1.35 | unknown gene and kb|g.261713.CDS.792 | -
Octanoyl-CoA:acetyl-CoA C-acyltransferase | Octanoyl-CoA + Acetyl-CoA ⇌ 3-Oxodecanoyl-CoA + CoA | cytosol_0 | 2.3.1.16 | kb|g.261713.CDS.793 | -
(S)-Hydroxydecanoyl-CoA hydro-lyase | (S)-Hydroxydecanoyl-CoA ⇌ H2O + (2E)-Decenoyl-CoA | cytosol_0 | 4.2.1.74 | kb|g.261713.CDS.792 or kb|g.261713.CDS.735 | -
(S)-3-Hydroxydodecanoyl-CoA hydro-lyase | (S)-3-Hydroxydodecanoyl-CoA ⇌ (2E)-Dodecenoyl-CoA + H2O | cytosol_0 | 4.2.1.74 | kb|g.261713.CDS.792 or kb|g.261713.CDS.735 | -
Hexanoyl-CoA:acetyl-CoA C-acyltransferase | Hexanoyl-CoA + Acetyl-CoA ⇌ 3-Oxooctanoyl-CoA + CoA | cytosol_0 | 2.3.1.16 | kb|g.261713.CDS.793 | -
(S)-Hydroxyoctanoyl-CoA:NAD+ oxidoreductase | (S)-Hydroxyoctanoyl-CoA + NAD ⇌ H+ + NADH + 3-Oxooctanoyl-CoA | cytosol_0 | 1.1.1.35 | unknown gene and kb|g.261713.CDS.792 | -
(S)-3-Hydroxyhexadecanoyl-CoA:NAD+ oxidoreductase | NAD + (S)-3-Hydroxyhexadecanoyl-CoA ⇌ H+ + 3-Oxopalmitoyl-CoA + NADH | cytosol_0 | 1.1.1.35 | unknown gene and kb|g.261713.CDS.792 | -
myristoyl-CoA:acetylCoA C-myristoyltransferase | Myristoyl-CoA + Acetyl-CoA ⇌ 3-Oxopalmitoyl-CoA + CoA | cytosol_0 | 2.3.1.16 | kb|g.261713.CDS.793 | -
(S)-3-Hydroxydodecanoyl-CoA:NAD+ oxidoreductase | (S)-3-Hydroxydodecanoyl-CoA + NAD ⇌ H+ + NADH + 3-Oxododecanoyl-CoA | cytosol_0 | 1.1.1.35 | unknown gene and kb|g.261713.CDS.792 | -
Decanoyl-CoA:acetyl-CoA C-acyltransferase | Decanoyl-CoA + Acetyl-CoA ⇌ 3-Oxododecanoyl-CoA + CoA | cytosol_0 | 2.3.1.16 | kb|g.261713.CDS.793 | -
(S)-Hydroxyhexanoyl-CoA hydro-lyase | (S)-Hydroxyhexanoyl-CoA ⇌ H2O + (2E)-Hexenoyl-CoA | cytosol_0 | 4.2.1.74 | kb|g.261713.CDS.792 or kb|g.261713.CDS.735 | -
Acetyl-CoA:acetyl-CoA C-acetyltransferase | Butyryl-CoA + Acetyl-CoA ⇌ CoA + 3-Oxohexanoyl-CoA | cytosol_0 | 2.3.1.16 | kb|g.261713.CDS.793 | -
(S)-Hydroxyhexanoyl-CoA:NAD+ oxidoreductase | NAD + (S)-Hydroxyhexanoyl-CoA ⇌ H+ + NADH + 3-Oxohexanoyl-CoA | cytosol_0 | 1.1.1.35 | unknown gene and kb|g.261713.CDS.792 | -
(S)-3-Hydroxyhexadecanoyl-CoA hydro-lyase | (S)-3-Hydroxyhexadecanoyl-CoA ⇌ (2E)-Hexadecenoyl-CoA + H2O | cytosol_0 | 4.2.1.74 | kb|g.261713.CDS.792 or kb|g.261713.CDS.735 | -
(S)-Hydroxyoctanoyl-CoA hydro-lyase | (S)-Hydroxyoctanoyl-CoA ⇌ H2O + (2E)-Octenoyl-CoA | cytosol_0 | 4.2.1.74 | kb|g.261713.CDS.792 or kb|g.261713.CDS.735 | -